One subsystem of Lactobacillus paracasei strain RI-210 (Tjmoutinho/Lactobacillus), a genome-scale metabolic model of Lacticaseibacillus paracasei: 3 reactions and 4 genes.
The model file names no subsystems; reactions are grouped by the subsystem or pathway that their identifiers have in BiGG, VMH, KEGG or MetaCyc, so a group may be only a fragment of its pathway.

reaction | equation | compartment | EC | gene rule | PMID
N-Acetyl-beta-alanine amidohydrolase | H2O + N-Acetyl-beta-alanine ⇌ Acetate + beta-Alanine | cytosol | 3.5.1.21 | 1597__SBML_DOTjSBML_DOT__peg_._489 or 1597__SBML_DOTjSBML_DOT__peg_._511 | -
3-aminopropanal:NAD+ oxidoreductase | NADH + 2 H+ + beta-Alanine ⇌ H2O + NAD + 3-Aminopropanal | cytosol | 1.2.1.-, 1.2.1.19, 1.2.1.3 | 1597__SBML_DOTjSBML_DOT__peg_._2001 | -
beta-alanyl-CoA ammonia-lyase (acryloyl-CoA-forming) | beta-Alanyl-CoA ⇌ NH3 + Acrylyl-CoA | cytosol | 4.3.1.6 | 1597__SBML_DOTjSBML_DOT__peg_._1235 | -

Subsystem: beta-Alanine metabolism